One subsystem of Human_S_4_DEF (opencobra/cobratoolbox), a genome-scale metabolic model of Homo sapiens: 37 reactions.

reaction | equation | compartment | EC | gene rule | PMID
FACOAL140i | ATP + CoA + Tetradecanoate (n-C14:0) → AMP + Diphosphate + Tetradecanoyl-CoA (n-C14:0CoA) | cytosol | - | - | -
Fatty-acid--CoA ligase | ATP + CoA + Pentadecanoate C150 ⇌ AMP + Diphosphate + Pentadecanoyl Coenzyme A | cytosol | - | - | -
FACOAL160i | ATP + CoA + Hexadecanoate (n-C16:0) → AMP + Palmitoyl-CoA (n-C16:0CoA) + Diphosphate | cytosol | - | - | -
Fatty acid  CoA ligase  hexadecenoate | ATP + CoA + Hexadecenoate (n-C16:1) ⇌ AMP + Hexadecenoyl-CoA (n-C16:1CoA) + Diphosphate | cytosol | - | - | -
Fatty-acid--CoA ligase | ATP + CoA + Heptadecanoate C170 ⇌ AMP + Heptadecanoyl coa + Diphosphate | cytosol | - | - | -
FACOAL180i | ATP + CoA + Octadecanoate (n-C18:0) → AMP + Diphosphate + Stearoyl-CoA (n-C18:0CoA) | cytosol | - | - | -
Fatty-acid--CoA ligase | ATP + CoA + Vaccenic acid ⇌ AMP + Diphosphate + Vaccenyl coenzyme A | cytosol | - | - | -
Fatty-acid--CoA ligase | ATP + CoA + Elaidic acid ⇌ AMP + Trans-Octadec-2-enoyl-CoA + Diphosphate | cytosol | - | - | -
FACOAL181i | ATP + CoA + Octadecenoate (n-C18:1) → AMP + Octadecenoyl-CoA (n-C18:1CoA) + Diphosphate | cytosol | - | - | -
Linoleic acid:CoA ligase (AMP-forming) | ATP + CoA + Linoleic acid (all cis C18:2) n-6 ⇌ AMP + Linoleic coenzyme A + Diphosphate | cytosol | 6.2.1.3 | - | -
Fatty-acid--CoA ligase | ATP + CoA + Linoelaidic acid (all trans C18:2) ⇌ AMP + Linoelaidyl coenzyme A + Diphosphate | cytosol | - | - | -
Gamma-Linolenic acid:CoA ligase (AMP-forming) | ATP + CoA + Gamma-linolenic acid ⇌ AMP + Gamma-linolenoyl-CoA + Diphosphate | cytosol | - | - | -
Alpha-Linolenic acid:CoA ligase (AMP-forming) | ATP + CoA + Alpha-Linolenic acid, C18:3, n-3 ⇌ AMP + Alpha-Linolenoyl-CoA + Diphosphate | cytosol | 6.2.1.3 | - | -
Fatty-acid--CoA ligase | ATP + CoA + Stearidonic acid C18:4, n-3 ⇌ AMP + Diphosphate + Stearidonyl coenzyme A | cytosol | - | - | -
Fatty-acid--CoA ligase | ATP + CoA + Pristanic acid → AMP + Diphosphate + Pristanoyl-CoA; 2,6,10,14-tetramethylpentadecanoyl-CoA | cytosol | - | - | -
Fatty-acid--CoA ligase | Arachidic acid + ATP + CoA ⇌ AMP + Arachidyl coenzyme A + Diphosphate | cytosol | - | - | -
Fatty-acid--CoA ligase | ATP + CoA + Dihomo-gamma-linolenic acid (n-6) ⇌ AMP + Dihomo-gamma-linolenyl coenzyme A + Diphosphate | cytosol | - | - | -
Fatty-acid--CoA ligase | Arachidonic acid + ATP + CoA ⇌ AMP + C20:4-CoA + Diphosphate | cytosol | 6.2.1.15 | - | -
Fatty-acid--CoA ligase | ATP + CoA + Eicosatetranoic acid ⇌ AMP + Eicosatetranoyl coenzyme A + Diphosphate | cytosol | - | - | -
FACOAL204i | Arachidonic acid + ATP + CoA → AMP + C20:4-CoA + Diphosphate | cytosol | - | - | -
Fatty-acid--CoA ligase | ATP + CoA + Timnodonic acid C20:5, n-3 ⇌ AMP + Diphosphate + Timnodonyl coenzyme A | cytosol | - | - | -
Fatty-acid--CoA ligase | ATP + CoA + Phytanic acid ⇌ AMP + Phytanoyl-CoA(4-) + Diphosphate | cytosol | 6.2.1.24 | - | -
Fatty-acid--CoA ligase | Adrenic acid + ATP + CoA ⇌ Adrenyl coenzyme A + AMP + Diphosphate | cytosol | - | - | -
Fatty-acid--CoA ligase | ATP + CoA + Docosa-4,7,10,13,16-pentaenoic acid (n-6) ⇌ AMP + Docosa-4,7,10,13,16-pentaenoyl coenzyme A + Diphosphate | cytosol | - | - | -
Fatty-acid--CoA ligase | ATP + Clupanodonic acid + CoA ⇌ AMP + Clupanodonyl CoA + Diphosphate | cytosol | - | - | -
Fatty-acid--CoA ligase | ATP + CoA + Cervonic acid, C22:6 n-3 ⇌ AMP + Cervonyl coenzyme A + Diphosphate | cytosol | - | - | -
FACOAL226i | ATP + CoA + Cervonic acid, C22:6 n-3 → AMP + Cervonyl coenzyme A + Diphosphate | cytosol | - | - | -
Fatty-acid--CoA ligase | ATP + CoA + Lignoceric acid ⇌ AMP + Lignocericyl coenzyme A + Diphosphate | cytosol | - | - | -
Fatty-acid--CoA ligase | ATP + CoA + Nervonic acid ⇌ AMP + Nervonyl coenzyme A + Diphosphate | cytosol | - | - | -
Fatty-acid--CoA ligase | ATP + CoA + Tetracosatetraenoic acid n-6 ⇌ AMP + Diphosphate + Tetracosatetraenoyl coenzyme A | cytosol | - | - | -
Fatty-acid--CoA ligase | ATP + CoA + Tetracosapentaenoic acid, n-6 ⇌ AMP + Diphosphate + Tetracosapentaenoyl coenzyme A, n-6 | cytosol | - | - | -
Fatty-acid--CoA ligase | ATP + CoA + Tetracosapentaenoic acid, n-3 ⇌ AMP + Diphosphate + Tetracosapentaenoyl coenzyme A, n-3 | cytosol | - | - | -
Fatty-acid--CoA ligase | ATP + CoA + Tetracosahexaenoic acid, n-3 ⇌ AMP + Diphosphate + Tetracosahexaenoyl coenzyme A | cytosol | - | - | -
Fatty-acid--CoA ligase (n-C26:0) | ATP + CoA + Hexacosanoate n C260 ⇌ AMP + Hexacosanoyl CoA n C260CoA + Diphosphate | cytosol | - | - | -
Fatty-acid--CoA ligase (butanoate), mitochondrial | ATP + Butyrate (n-C4:0) + CoA → AMP + Butanoyl-CoA + Diphosphate | mitochondrion | 6.2.1.2 | - | -
FACOAL80i | ATP + CoA + Octanoate (n-C8:0) → AMP + Octanoyl-CoA (n-C8:0CoA) + Diphosphate | cytosol | - | - | -
Beta oxidation  fatty acid | 4 CoA + 3 FAD + 4 H2O + Trans-Hexadec-2-enoyl-CoA + 4 NAD+ → 4 Acetyl-CoA + 3 FADH2 + 4 H+ + 4 NADH + Octanoyl-CoA (n-C8:0CoA) | mitochondrion | - | - | -

Subsystem: Fatty acid activation